A KEGG organism pathway
Organism: Cutibacterium acnes KPA171202 (Prokaryotes > Bacteria > Actinomycetota > Cutibacterium)
Genes are placed on KEGG's reference pathway by orthology. The organism may not use every step.

## Reactions
* L-Glutamate => L-Glutamyl 5-phosphate. ATP + L-Glutamate <=> ADP + L-Glutamyl 5-phosphate (R00239, EC 2.7.2.11). Catalysed by glutamate 5-kinase: PPA0834.
* L-Glutamyl 5-phosphate => L-Glutamate 5-semialdehyde. L-Glutamate 5-semialdehyde + Orthophosphate + NADP+ <=> L-Glutamyl 5-phosphate + NADPH + H+ (R03313, EC 1.2.1.41). Catalysed by glutamate-5-semialdehyde dehydrogenase: PPA0835.

Name of this pathway: Carbapenem biosynthesis - Cutibacterium acnes KPA171202
KEGG pathway pac00332
Class: Metabolism > Biosynthesis of other secondary metabolites

Carbapenems are broad-spectrum beta-lactam antibiotics, which are often considered as the antibiotics of last resort. A naturally occurring carbapenem, thienamycin, was first discovered in Streptomyces cattleya. This diagram shows how a simple carbapenem, carbapenem-3-carboxylate, is synthesized from malonyl-CoA and pyrroline-5-carboxylate. For structurally complex carbapenems, such as thienamycin, olivanic acid, epi-thienamycin and carbapenems of the OA-6129 group, uncertainty remains about the mechanism and timing for the inversion of the C-5 carbapenam bridgehead, the desaturation of the C-2/C-3 bond and the attachment of the C-2 and C-6 side chains.
